The Consensus Genome-Scale Metabolic Model of Yeast (hongzhonglu/digital_cell_course): Transport [c, g]
Organism: Saccharomyces cerevisiae S288C
16 reactions and 4 genes.

reaction | equation | compartment | EC | gene rule | PMID
r_1165: GDP-mannose antiport | GDP-alpha-D-mannose [cytoplasm] + GMP [Golgi] -> GDP-alpha-D-mannose [Golgi] + GMP [cytoplasm] | several | - | VRG4 [YGL225W] | 9395539
r_1803: GDP-alpha-D-mannose transport | GDP-alpha-D-mannose [cytoplasm] <-> GDP-alpha-D-mannose [Golgi] | several | - | VRG4 [YGL225W] | -
r_1271: UDPgalactose transport | UDP-D-galactose [cytoplasm] -> UDP-D-galactose [Golgi] | several | - | HUT1 [YPL244C] | 11284009
r_1801: GDP transport | GDP [Golgi] <-> GDP [cytoplasm] | several | - | - | -
r_1826: H+ diffusion | H+ [cytoplasm] <-> H+ [Golgi] | several | - | - | -
r_2095: water diffusion | H2O [cytoplasm] <-> H2O [Golgi] | several | - | - | -
r_4051: ceramide transport | ceramide backbone [Golgi] -> ceramide backbone [cytoplasm] | several | - | - | -
r_4052: inositol phosphomannosylinositol phosphoceramide transport | inositol phosphomannosylinositol phosphoceramide backbone [Golgi] -> inositol phosphomannosylinositol phosphoceramide backbone [cytoplasm] | several | - | - | -
r_4053: inositol-P-ceramide transport | inositol-P-ceramide backbone [Golgi] -> inositol-P-ceramide backbone [cytoplasm] | several | - | - | -
r_4054: mannosylinositol phosphorylceramide transport | mannosylinositol phosphorylceramide backbone [Golgi] -> mannosylinositol phosphorylceramide backbone [cytoplasm] | several | - | - | -
r_4238: Calcium-transporting ATPase 2 (EC 3.6.3.8) (Golgi Ca(2+)-ATPase) | H2O [Golgi] + Ca(2+) [cytoplasm] + ATP [Golgi] -> H+ [Golgi] + phosphate [Golgi] + Ca(2+) [Golgi] + ADP [Golgi] | several | 3.6.3.8 | PMR1 [YGL167C] | -
r_4334: Copper-transporting ATPase (EC 3.6.3.54) (Cu(2+)-ATPase) | ATP [cytoplasm] + H2O [cytoplasm] + Cu2(+) [cytoplasm] -> ADP [cytoplasm] + H+ [cytoplasm] + phosphate [cytoplasm] + Cu2(+) [Golgi] | several | 3.6.3.54 | CCC2 [YDR270W] | -
r_4607: phosphate transport | phosphate [cytoplasm] <-> phosphate [Golgi] | several | - | - | -
r_4609: UDP transport | UDP [cytoplasm] <-> UDP [Golgi] | several | - | - | -
r_4611: UMP transport | UMP [cytoplasm] <-> UMP [Golgi] | several | - | - | -
r_4628: UDP-N-acetyl-alpha-D-glucosamine transport | UDP-N-acetyl-alpha-D-glucosamine [cytoplasm] <-> UDP-N-acetyl-alpha-D-glucosamine [Golgi] | several | - | - | -

Genes: VRG4, HUT1, PMR1, CCC2